AGORA2 Escherichia coli H263: Vitamin B2 metabolism
Organism: Escherichia coli H263
16 reactions and 24 genes.

1. 3,4-Dihydroxy-2-butanone-4-phosphate synthase, EC 4.1.99.12
   D-ribulose 5-phosphate(2-) -> 3,4-dihydroxy-2-butanone 4-phosphate + Formate + proton  (cytosol)
   Genes: 656390.3.1138_6.peg

2. riboflavin synthase, EC 2.5.1.9
   4-(1-D-Ribitylamino)-5-aminouracil + 3,4-dihydroxy-2-butanone 4-phosphate -> 6,7-Dimethyl-8-(1-D-ribityl)lumazine + 2 Water + hydrogenphosphate  (cytosol)
   Genes: 656390.3.194_8.peg

3. riboflavin synthase, EC 2.5.1.9
   2 6,7-Dimethyl-8-(1-D-ribityl)lumazine -> 4-(1-D-Ribitylamino)-5-aminouracil + Riboflavin  (cytosol)
   Genes: 656390.3.2176_10.peg

4. CTP:riboflavin 5-phosphotransferase
   CTP + Riboflavin <-> CDP + FMN + proton  (cytosol)
   Genes: WP_001298324.1

5. Acid Phosphatase (FMN), EC 3.1.3.2
   FMN + Water -> hydrogenphosphate + Riboflavin  (cytosol)
   Genes: WP_000114251.1

6. Riboflavin Kinase, EC 2.7.1.26
   ATP + Riboflavin -> ADP + FMN + proton  (cytosol)
   Genes: 656390.3.3585_19_17.peg

7. FMN Adenylyltransferase, EC 2.7.7.2
   ATP + FMN + proton -> Flavin adenine dinucleotide oxidized + Diphosphate  (cytosol)
   Genes: 656390.3.3585_19_17.peg

8. FMN reductase, EC 1.5.1.29
   FMN + proton + Nicotinamide adenine dinucleotide - reduced -> Reduced FMN + Nicotinamide adenine dinucleotide  (cytosol)
   Genes: ERLG_RS20795 or WP_001028100.1 or WP_001179442.1

9. diaminohydroxyphosphoribosylaminopryrimidine deaminase (25drapp), EC 3.5.4.26
   2,5-Diamino-6-(ribosylamino)-4-(3H)-pyrimidinone 5-phosphate + Water + proton -> 5-Amino-6-(5-phosphoribosylamino)uracil + Ammonium  (cytosol)
   Genes: 656390.3.193_2_5.peg

10. 5-amino-6-(5-phosphoribosylamino)uracil reductase, EC 1.1.1.193
   5-Amino-6-(5-phosphoribosylamino)uracil + proton + Nicotinamide adenine dinucleotide phosphate - reduced -> 5-Amino-6-(5-phosphoribitylamino)uracil + Nicotinamide adenine dinucleotide phosphate  (cytosol)
   Genes: 656390.3.193_2_5.peg

11. pyrimidine phosphatase, EC 3.1.3.-
   5-Amino-6-(5-phosphoribitylamino)uracil + Water -> 4-(1-D-Ribitylamino)-5-aminouracil + hydrogenphosphate  (cytosol)
   Genes: WP_001298457.1

12. Ferroxidase, EC 1.16.3.1
   4 Fe2+ + 4 proton + O2 -> 4 Fe3+ + 2 Water  (cytosol)
   Genes: ERLG_RS21475

13. GTP cyclohydrolase II, EC 3.5.4.25
   GTP + 3 Water -> 2,5-Diamino-6-hydroxy-4-(5-phosphoribosylamino)-pyrimidine + Formate + 2 proton + Diphosphate  (cytosol)
   Genes: 656390.3.5011.peg

14. diaminohydroxyphosphoribosylaminopyrimidine deaminase, EC 3.5.4.26
   2,5-Diamino-6-hydroxy-4-(5-phosphoribosylamino)-pyrimidine + Water + proton -> 5-Amino-6-(5-phosphoribosylamino)uracil + Ammonium  (cytosol)
   Genes: (ERLG_RS23195 and ERLG_RS23195) or (WP_001296347.1 or ERLG_RS17070)

15. GTP diphosphokinase, EC 2.7.6.5
   ATP + GTP -> AMP + Guanosine 3-diphosphate 5-triphosphate + proton  (cytosol)
   Genes: ERLG_RS16520 or ERLG_RS06010 or WP_000226815.1

16. 5-Nucleotidase (dTMP), EC 3.1.3.35, 3.1.3.5, 3.1.3.89
   Water + NMN -> hydrogenphosphate + N-Ribosylnicotinamide  (cytosol)
   Genes: (ERLG_RS03120 or ERLG_RS22875 or ERLG_RS03125 or ERLG_RS03135) or ERLG_RS03610

Genes: WP_000114251.1, 656390.3.193_2_5.peg, 656390.3.1138_6.peg, ERLG_RS23195, WP_001296347.1, ERLG_RS17070, ERLG_RS21475, 656390.3.3585_19_17.peg, ERLG_RS20795, WP_001028100.1, WP_001179442.1, 656390.3.5011.peg, ERLG_RS16520, ERLG_RS06010, WP_000226815.1, ERLG_RS03120, ERLG_RS22875, ERLG_RS03125, ERLG_RS03135, ERLG_RS03610, WP_001298457.1, WP_001298324.1, 656390.3.194_8.peg, 656390.3.2176_10.peg